# Cardiolipin Biosynthesis CL(10:0/15:1(9Z)/22:1(9Z)/25:0) (SMP0004356, PW005154)

Organism: Saccharomyces cerevisiae
Category: Metabolite Pathway / Metabolic

## Description
The biosynthesis of cardiolipin (CL) begins in the endoplasmic reticulum. Glycerone phosphate interacts with an NADPH resulting in the release of NADP and glycerol 3-phosphate. Glycerol 3-phosphate reacts with glycerol-3-phosphate O-acyltransferase resulting in the release of 1-acyl-sn-glycerol 3-phosphate (lysophosphatidic acid or LysoPA). The resulting compound reacts with an acyl-CoA via lysophosphatidate acyltransferase, resulting in the release of a phosphatidic acid (PA or 1,2-diacyl-sn-glycerol 3-phosphate). Phosphatidic acid is transported to the mitochondrial outer membrane. Once in, it gets transported into the mitochondrial inner membrane. The phosphatidic acid reacts with cytidine triphosphate through a phosphatidate cytidyltransferase resulting in the release of a CDP-diacylglycerol (CDP-DG). The resulting compound reacts with a glycerol 3-phosphate through a CDP-diacylglycerol-glycerol-3-phosphate 3-phosphatidyltransferase resulting in the release of cytidine monophosphate and phosphatidylglycerophosphate (PGP). PGP reacts with phosphatidylglycerophosphatase GEP4 resulting in the release of phosphatidylglycerol (PG). PG reacts with a CDP-DG through a cardiolipin synthase resulting in the release of CL and cytidine monophosphate. Cardiolipin remodelling begins with the removal of an acyl chain to form 1-monolysocardiolipin (1-MLCL) via the lipase Cld1p. This is followed by the enzyme Taz1p transferring an acyl chain from a phospholipid (e.g. phosphatidylcholine) to reform cardiolipin.

## Reactions
1. Hydrogen Ion + Glycerone phosphate + NADPH => NADP + Glycerol 3-phosphate
2. (2E)-Hexadecenoyl-CoA + Glycerol 3-phosphate => Coenzyme A + 1-palmitoylglycerol 3-phosphate; catalysed by Glycerol-3-phosphate O-acyltransferase (GPT2, SCT1)
3. Palmityl-CoA + 1-palmitoylglycerol 3-phosphate => Coenzyme A + PA(10:0/15:1(9Z)); catalysed by oleoyl-CoA: lysophosphatidate acyltransferase (LOA1, ALE1, TGL4, SLC1, TGL5)
4. Transport: PA(10:0/15:1(9Z)) [Endoplasmic Reticulum] => PA(10:0/15:1(9Z)) [Mitochondrial Outer Membrane]; transporter: ERMES COMPLEX (MMM1, MDM12, MDM10, MDM34)
5. Transport: PA(10:0/15:1(9Z)) [Mitochondrial Outer Membrane] => PA(10:0/15:1(9Z)) [Inner Membrane]; transporter: Ups1/Mdm35p heterodimer (UPS1, MDM35)
6. Cytidine triphosphate + PA(10:0/15:1(9Z)) + Hydrogen Ion => Pyrophosphate + CDP-DG(10:0/15:1(9Z)); catalysed by Phosphatidate cytidylyltransferase (CDS1, TAM41); EC 2.7.7.41
7. Glycerol 3-phosphate + CDP-DG(10:0/15:1(9Z)) => Cytidine monophosphate + PGP(16:0/16:0) + Hydrogen Ion; catalysed by CDP-diacylglycerol--glycerol-3-phosphate 3-phosphatidyltransferase (PGS1); EC 2.7.8.5
8. Water + PGP(16:0/16:0) => PG(16:0/16:0) + Phosphate; catalysed by Phosphatidylglycerophosphatase GEP4, mitochondrial (GEP4); EC 3.1.3.27
9. PG(16:0/16:0) + CDP-DG(22:1(9Z)/25:0) => Cytidine monophosphate + Hydrogen Ion + CL(10:0/15:1(9Z)/22:1(9Z)/25:0); catalysed by Cardiolipin synthase (CMP-forming) (CRD1); EC 2.7.8.41
10. CL(10:0/15:1(9Z)/22:1(9Z)/25:0) => CL(10:0/15:1(9Z)/22:1(9Z)/25:0) (the change is not specified)
11. CL(10:0/15:1(9Z)/22:1(9Z)/25:0) => 1-MLCL(0:0/16:0/16:0/16:0); catalysed by lipase Cldp1 (CENPK1137D_3078)
12. 1-MLCL(0:0/16:0/16:0/16:0) => 2-MLCL(16:0/16:0/16:0/0:0)
13. 2-MLCL(16:0/16:0/16:0/0:0) => 2-MLCL(16:0/16:0/16:0/0:0) (the change is not specified)
14. 2-MLCL(16:0/16:0/16:0/0:0) => CL(10:0/15:1(9Z)/22:1(9Z)/25:0); catalysed by transacylase Taz1p (CENPK1137D_1833)

## Proteins
Glycerol-3-phosphate O-acyltransferase 2 (GPT2, P36148); Glycerol-3-phosphate O-acyltransferase 1 (SCT1, P32784); acyl-CoA:lyso-phospholipid acyltransferase (ALE1, Q08548); Probable 1-acyl-sn-glycerol-3-phosphate acyltransferase (SLC1, P33333); Lipase 4 (TGL4, P36165); Lysophosphatidic acid:oleoyl-CoA acyltransferase 1 (LOA1, Q06508); Lipase 5 (TGL5, Q12043); CDP-diacylglycerol--glycerol-3-phosphate 3-phosphatidyltransferase (PGS1, P25578); Phosphatidate cytidylyltransferase, mitochondrial (TAM41, P53230); Phosphatidylglycerophosphatase GEP4, mitochondrial (GEP4, P38812); Protein UPS1, mitochondrial (UPS1, Q05776); Mitochondrial distribution and morphology protein 34 (MDM34, P53083); Phosphatidate cytidylyltransferase (CDS1, P38221); Mitochondrial distribution and morphology protein 35 (MDM35, O60200); Maintenance of mitochondrial morphology protein 1 (MMM1, P41800); Mitochondrial distribution and morphology protein 10 (MDM10, P18409); Mitochondrial distribution and morphology protein 12 (MDM12, Q92328); Cardiolipin synthase (CMP-forming) (CRD1, Q07560); lipase Cldp1 (CENPK1137D_3078, N1P9W4); transacylase Taz1p (CENPK1137D_1833, N1NWI7)

## Metabolites
(2E)-Hexadecenoyl-CoA; 1-MLCL(0:0/16:0/16:0/16:0); 1-palmitoylglycerol 3-phosphate; 2-MLCL(16:0/16:0/16:0/0:0); CDP-DG(10:0/15:1(9Z)); CDP-DG(22:1(9Z)/25:0); CL(10:0/15:1(9Z)/22:1(9Z)/25:0); Coenzyme A; Cytidine monophosphate; Cytidine triphosphate; Glycerol 3-phosphate; Glycerone phosphate; Hydrogen Ion; NADP; NADPH; PA(10:0/15:1(9Z)); PG(16:0/16:0); PGP(16:0/16:0); Palmityl-CoA; Phosphate; Pyrophosphate; Water

## References
PMID 8196651, PMID 7961476, PMID 15210723, PMID 7476212, PMID 8789261, PMID 9169874, PMID 11544256, PMID 8196765, PMID 24374639, PMID 7608137, PMID 1332308, PMID 8972579, PMID 8203164